Cardiolipin Biosynthesis CL(8:0/i-12:0/i-14:0/a-15:0) (SMP0374979)

Organism: Homo sapiens
Category: Metabolite Pathway / Metabolic

Description
Cardiolipin (CL) is an important component of the inner mitochondrial membrane where it constitutes about 20% of the total lipid composition. It is essential for the optimal function of numerous enzymes that are involved in mitochondrial energy metabolism (Wikipedia). Cardiolipin biosynthesis occurs mainly in the mitochondria, but there also exists an alternative synthesis route for CDP-diacylglycerol that takes place in the endoplasmic reticulum. This second route may supplement this pathway. All membrane-localized enzymes are coloured dark green in the image. First, dihydroxyacetone phosphate (or glycerone phosphate) from glycolysis is used by the cytosolic enzyme glycerol-3-phosphate dehydrogenase [NAD(+)] to synthesize sn-glycerol 3-phosphate. Second, the mitochondrial outer membrane enzyme glycerol-3-phosphate acyltransferase esterifies an acyl-group to the sn-1 position of sn-glycerol 3-phosphate to form 1-acyl-sn-glycerol 3-phosphate (lysophosphatidic acid or LPA). Third, the enzyme 1-acyl-sn-glycerol-3-phosphate acyltransferase converts LPA into phosphatidic acid (PA or 1,2-diacyl-sn-glycerol 3-phosphate) by esterifying an acyl-group to the sn-2 position of the glycerol backbone. PA is then transferred to the inner mitochondrial membrane to continue cardiolipin synthesis. Fourth, magnesium-dependent phosphatidate cytidylyltransferase catalyzes the conversion of PA into CDP-diacylglycerol. Fifth, CDP-diacylglycerol--glycerol-3-phosphate 3-phosphatidyltransferase synthesizes phosphatidylglycerophosphate (PGP). Sixth, phosphatidylglycerophosphatase and protein-tyrosine phosphatase dephosphorylates PGP to form phosphatidylglycerol (PG). Last, cardiolipin synthase catalyzes the synthesis of cardiolipin by transferring a phosphatidyl group from a second CDP-diacylglycerol to PG. It requires a divalent metal cation cofactor.

Proteins
Glycerol-3-phosphate dehydrogenase [NAD(+)], cytoplasmic (GPD1, P21695); 1-Acyl-sn-glycerol-3-phosphate acyltransferase epsilon (AGPAT5, Q9NUQ2); Phosphatidate cytidylyltransferase 2 (CDS2, O95674); CDP-diacylglycerol--glycerol-3-phosphate 3-phosphatidyltransferase, mitochondrial (PGS1, Q32NB8); Phosphatidylglycerophosphatase and protein-tyrosine phosphatase 1 (PTPMT1, Q8WUK0); Cardiolipin synthase (CRLS1, Q9UJA2); Glycerol-3-phosphate acyltransferase

Genes in the diagram
GPAM

Metabolites
CDP-DG(i-14:0/a-15:0); Coenzyme A; Cytidine monophosphate; Cytidine triphosphate; Dihydroxyacetone phosphate; Glycerol 3-phosphate; Hydrogen Ion; Isododecanoyl-CoA; LysoPA(8:0/0:0); NAD; NADH; Octanoyl-CoA; PA(8:0/i-12:0); PG(16:0/16:0); Phosphate; Pyrophosphate; Water

Reactions among these elements
1. Dihydroxyacetone phosphate + NADH => Glycerol 3-phosphate + NAD; catalyst: Glycerol-3-phosphate dehydrogenase [NAD(+)], cytoplasmic (GPD1)
2. Octanoyl-CoA + Glycerol 3-phosphate => Coenzyme A + LysoPA(8:0/0:0); catalyst: Glycerol-3-phosphate acyltransferase (GPAM)
3. LysoPA(8:0/0:0) + Isododecanoyl-CoA => Coenzyme A + PA(8:0/i-12:0); catalyst: 1-Acyl-sn-glycerol-3-phosphate acyltransferase epsilon

References
PMID 16678169, PMID 21173190, PMID 22409430, PMID 16460752, PMID 24549054, PMID 7772607, PMID 14702039, PMID 17974005